TRYPTOPHAN METABOLISM in an organism or community that the file does not name
Subsystem of model_iCHO2291 (LewisLabUCSD/iCHO3K), a genome-scale metabolic model of an organism or community that the file does not name. It holds 47 reactions and 67 genes.

1. 5-Hydroxykynurenamine decarboxy-lyase, EC 4.1.1.28
   H+ + 5-hydroxykynurenine => CO2 + 5-Hydroxykynurenamine  (cytosol)
   Genes: 100761742

2. 5-Hydroxykynurenamine:oxygen oxidoreductase(deaminating)(flavin-containing), EC 1.4.3.4
   O2 + 5-Hydroxykynurenamine => Ammonium + Hydrogen peroxide + 4,6-Dihydroxyquinoline  (cytosol)
   Genes: (100760815) or (100759648)

3. acetyl-CoA C-acetyltransferase, EC 2.3.1.9
   2 Acetyl-CoA <=> CoA + Acetoacetyl-CoA  (cytosol)
   Genes: (100760000) or (103163371)

4. acetyl-CoA C-acetyltransferase, mitochondrial, EC 2.3.1.9
   2 Acetyl-CoA <=> CoA + Acetoacetyl-CoA  (mitochondrion)
   Genes: (100757947 and 100758239) or (100770936) or (103163371)

5. 3-hydroxyacyl-CoA dehydrogenase (acetoacetyl-CoA) (mitochondria), EC 1.1.1.35
   H+ + NADH(2-) + Acetoacetyl-CoA <=> NAD(1-) + (S)-3-hydroxybutanoyl-CoA(4-)  (mitochondrion)
   Genes: (100757689) or (100761491) or (100757947 and 100758239)

6. 3-hydroxyacyl-CoA dehydratase (3-hydroxybutanoyl-CoA) (mitochondria), EC 4.2.1.17
   (S)-3-hydroxybutanoyl-CoA(4-) <=> H2O + Crotonoyl-CoA(4-); (E)-but-2-enoyl-CoA  (mitochondrion)
   Genes: (100774025) or (100757947 and 100758239) or (100754654)

7. aldehyde dehydrogenase (indole-3-acetaldehyde, NAD), mitochondrial, EC 1.2.1.5
   H2O + NAD(1-) + indol-3-ylacetaldehyde => 2 H+ + NADH(2-) + indole-3-acetate  (mitochondrion)
   Genes: (100765516) or (100772225)

8. glutaryl-CoA dehydrogenase (mitochondria), EC 1.3.8.6
   H+ + FAD + Glutaryl-CoA(5-); pentanedioyl-CoA => FADH2 + Crotonoyl-CoA(4-); (E)-but-2-enoyl-CoA + CO2  (mitochondrion)
   Genes: 100757019

9. 3-hydroxyacyl-CoA dehydrogenase (acetoacetyl-CoA) (peroxisome), EC 1.1.1.35
   H+ + NADH(2-) + Acetoacetyl-CoA <=> NAD(1-) + (S)-3-hydroxybutanoyl-CoA(4-)  (peroxisome)
   Genes: (100754698) or (103161104)

10. 3-hydroxyacyl-CoA dehydratase (3-hydroxybutanoyl-CoA) (perioxisome), EC 4.2.1.17
   (S)-3-hydroxybutanoyl-CoA(4-) <=> H2O + Crotonoyl-CoA(4-); (E)-but-2-enoyl-CoA  (peroxisome)
   Genes: (100754698) or (103161104) or (100768055)

11. L-Kynurenine:2-oxoglutarate aminotransferase, mitochondrial, EC 2.6.1.7
   2-Oxoglutarate + L-kynurenine => L-glutamate(1-) + 4-(2-aminophenyl)-2,4-dioxobutanoate  (mitochondrion)
   Genes: (100762838) or (100771752) or (100771070) or (100769821)

12. 4-(2-Aminophenyl)-2,4-dioxobutanoate dehydratase (mitochondrial)
   4-(2-aminophenyl)-2,4-dioxobutanoate <=> H2O + kynurenate  (mitochondrion)

13. L-Tryptophan decarboxy-lyase, EC 4.1.1.28
   H+ + L-tryptophan => CO2 + tryptaminium  (cytosol)
   Genes: 100761742

14. Tryptamine:oxygen oxidoreductase(deaminating)(flavin-containing), EC 1.4.3.4
   O2 + H2O + tryptaminium => Ammonium + Hydrogen peroxide + indol-3-ylacetaldehyde  (cytosol)
   Genes: (100771382) or (100760815) or (100762635) or (100759648)

15. aldehyde dehydrogenase (indole-3-acetaldehyde, NAD), EC 1.2.1.5
   H2O + NAD(1-) + indol-3-ylacetaldehyde => 2 H+ + NADH(2-) + indole-3-acetate  (cytosol)
   Genes: (100756470) or (100757371) or (100756509) or (100772304) or (100757658) or (100763332) or (100772304) or (100755596) or (100761706) or (100768367) or (100768654) or (100772304) or (100758951) or (100768227)

16. 5-Hydroxyindoleacetaldehyde:NAD+ oxidoreductase Tryptophan metabolism EC:1.2.1.3
   H2O + NAD(1-) + (5-hydroxyindol-3-yl)acetaldehyde <=> 2 H+ + NADH(2-) + (5-hydroxyindol-3-yl)acetate  (cytosol)
   Genes: (100756509) or (100757658) or (100765516)

17. 2-Aminomuconate semialdehyde:NAD+ 6-oxidoreductase Tryptophan metabolism EC:1.2.1.32
   H2O + NAD(1-) + 2-aminomuconic 6-semialdehyde <=> 2 H+ + NADH(2-) + 2-aminomuconate(2-); (2Z,4E)-2-aminohexa-2,4-dienedioate  (cytosol)

18. 2-aminomuconate reductase, EC 1.1.1.-
   H2O + H+ + NADPH(-4) + 2-aminomuconate(2-); (2Z,4E)-2-aminohexa-2,4-dienedioate => Ammonium + NADP(-3) + 2-oxoadipate(2-)  (cytosol)

19. 2-oxoadipate shuttle (cytosol/mitochondria)
   2-Oxoglutarate [mitochondrion] + 2-oxoadipate(2-) [cytosol] <=> 2-Oxoglutarate [cytosol] + 2-oxoadipate(2-) [mitochondrion]
   Genes: 100756680

20. 3-Hydroxy-L-kynurenine:2-oxoglutarate aminotransferase, EC 2.6.1.7
   2-Oxoglutarate + 3-hydroxy-L-kynurenine => L-glutamate(1-) + 4-(2-Amino-3-hydroxyphenyl)-2,4-dioxobutanoate  (cytosol)
   Genes: 100769821

21. Spontaneous reaction
   4-(2-Amino-3-hydroxyphenyl)-2,4-dioxobutanoate <=> H2O + Xanthurenic acid  (cytosol)

22. L-Kynurenine:2-oxoglutarate aminotransferase, EC 2.6.1.7
   2-Oxoglutarate + L-kynurenine => L-glutamate(1-) + 4-(2-aminophenyl)-2,4-dioxobutanoate  (cytosol)
   Genes: 100769821

23. 4-(2-Aminophenyl)-2,4-dioxobutanoate dehydratase
   4-(2-aminophenyl)-2,4-dioxobutanoate <=> H2O + kynurenate  (cytosol)

24. Melatonin:oxygen 2,3-dioxygenase (indole-decyclizing), EC 1.13.11.52
   O2 + melatonin => Formyl-N-acetyl-5-methoxykynurenamine  (cytosol)
   Genes: (100754111) or (100754402)

25. Melatonin:NADP oxidoreductase, EC 1.14.14.1
   O2 + H+ + NADPH(-4) + melatonin => H2O + NADP(-3) + 6-Hydroxymelatonin  (cytosol)
   Genes: (100753681 or 100751269 or 100759241 or 100755851 or 100754177) and 100689241

26. L-Tryptophan,tetrahydrobiopterin:oxygen oxidoreductase (5-hydroxylating), EC 1.14.16.4
   O2 + 5,6,7,8-tetrahydrobiopterin + L-tryptophan => 5-hydroxy-L-tryptophan + 4a-hydroxytetrahydrobiopterin  (cytosol)
   Genes: (100767923) or (100763947)

27. 5-Hydroxy-L-tryptophan decarboxy-lyase, EC 4.1.1.28
   H+ + 5-hydroxy-L-tryptophan => CO2 + serotonin(1+)  (cytosol)
   Genes: 100761742

28. 5-Hydroxytryptamine:oxygen oxidoreductase(deaminating)(flavin-containing), EC 1.4.3.4
   O2 + H2O + serotonin(1+) => Ammonium + Hydrogen peroxide + (5-hydroxyindol-3-yl)acetaldehyde  (cytosol)
   Genes: (100760815) or (100759648)

29. 5-Hydroxyindoleacetaldehyde:oxygen oxidoreductase, EC 1.2.3.1
   O2 + H2O + (5-hydroxyindol-3-yl)acetaldehyde => Hydrogen peroxide + H+ + (5-hydroxyindol-3-yl)acetate  (cytosol)
   Genes: (100759157) or (100760212) or (100765484) or (100765774) or (100760504)

30. 5-Hydroxytryptamine:oxygen 2,3-dioxygenase (indole-decyclizing), EC 1.13.11.52
   O2 + serotonin(1+) => Formyl-5-hydroxykynurenamine  (cytosol)
   Genes: (100754111) or (100754402)

31. Acetyl-CoA:aralkylamine N-acetyltransferase, EC 2.3.1.87
   serotonin(1+) + Acetyl-CoA => H+ + CoA + N-acetylserotonin  (cytosol)
   Genes: 100755392

32. S-Adenosyl-L-methionine:amine N-methyltransferase (srtn), EC 2.1.1.49
   S-Adenosyl-L-methionine + serotonin(1+) => H+ + S-Adenosyl-L-homocysteine + N-Methylserotonin  (cytosol)
   Genes: 100773805

33. 5-Hydroxy-L-tryptophan:oxygen 2,3-dioxygenase (indole-decyclizing), EC 1.13.11.52
   O2 + 5-hydroxy-L-tryptophan => 5-hydroxy-N-formylkynurenine  (cytosol)
   Genes: (100754111) or (100754402)

34. L-Tryptophan:oxygen 2,3-oxidoreductase (decyclizing), EC 1.13.11.52
   O2 + L-tryptophan => N-formyl-L-kynurenine  (cytosol)
   Genes: (100754111) or (100754402) or (100768126)

35. N-Formyl-L-kynurenine amidohydrolase, EC 3.5.1.9
   H2O + N-formyl-L-kynurenine => H+ + Formate + L-kynurenine  (cytosol)
   Genes: 100773211

36. kynureninase, EC 3.7.1.3
   H2O + L-kynurenine => H+ + L-alanine + anthranilate  (cytosol)
   Genes: 100771448

37. N-Formylanthranilate amidohydrolase, EC 3.5.1.9
   H2O + N-formylanthranilate <=> H+ + anthranilate + Formate  (cytosol)
   Genes: 100773211

38. kynurenine 3-monooxygenase, EC 1.14.13.9
   O2 + H+ + NADPH(-4) + L-kynurenine => H2O + NADP(-3) + 3-hydroxy-L-kynurenine  (cytosol)
   Genes: 100772925

39. 3-Hydroxykynurenamine decarboxy-lyase, EC 4.1.1.28
   H+ + 3-hydroxy-L-kynurenine => CO2 + 3-Hydroxykynurenamine  (cytosol)
   Genes: 100761742

40. 3-Hydroxykynurenamine:oxygen oxidoreductase(deaminating)(flavin-containing), EC 1.4.3.4
   O2 + 3-Hydroxykynurenamine => Ammonium + Hydrogen peroxide + quinoline-4,8-diol  (cytosol)
   Genes: (100760815) or (100759648)

41. 3-Hydroxy-L-kynurenine hydrolase, EC 3.7.1.3
   H2O + 3-hydroxy-L-kynurenine => 3-hydroxyanthranilic acid + L-alanine  (cytosol)
   Genes: 100771448

42. 3-hydroxyanthranilate 3,4-dioxygenase, EC 1.13.11.6
   O2 + 3-hydroxyanthranilic acid => H+ + cis,cis-2-amino-3-(3-oxoprop-1-enyl)but-2-enedioate  (cytosol)
   Genes: 100759566

43. picolinic acid decarboxylase, EC 4.1.1.45
   H+ + cis,cis-2-amino-3-(3-oxoprop-1-enyl)but-2-enedioate => CO2 + 2-aminomuconic 6-semialdehyde  (cytosol)
   Genes: 100771266

44. Quinolinate Synthase (Eukaryotic)
   cis,cis-2-amino-3-(3-oxoprop-1-enyl)but-2-enedioate => H2O + H+ + quinolinate(2-)  (cytosol)

45. L-Formylkynurenine hydrolase, EC 3.7.1.3
   H2O + N-formyl-L-kynurenine => H+ + L-alanine + N-formylanthranilate  (cytosol)
   Genes: 100771448

46. L-Tryptophan oxidase, EC 1.4.3.2
   O2 + H2O + L-tryptophan => Ammonium + Hydrogen peroxide + Indolepyruvate  (cytosol)
   Genes: (100753207) or (100773063)

47. mitochondrial acyl-CoA thioesterase (C18:4), EC 3.1.2.20
   H2O + Glutaryl-CoA(5-); pentanedioyl-CoA => H+ + CoA + 2-Hydroxyglutarate  (mitochondrion)
   Genes: (100755154) or (100752768) or (100761882) or (100758652) or (100769809)